Pinene, camphor and geraniol degradation - Aeromonas sp. 1805
KEGG pathway aerz00907
Organism: Aeromonas sp. 1805 (Prokaryotes > Bacteria > other Gammaproteobacteria > Aeromonas)
The steps and any description are KEGG's general ones. This genome's genes are matched to them by orthology.
Class: Metabolism > Metabolism of terpenoids and polyketides

Reactions
- 3-Hydroxy-3-(4-methylpent-3-en-1-yl)glutaryl-CoA => 7-Methyl-3-oxo-6-octenoyl-CoA. 3-Hydroxy-3-(4-methylpent-3-en-1-yl)glutaryl-CoA <=> 7-Methyl-3-oxo-6-octenoyl-CoA + Acetate (R08090, EC 4.1.3.4). Catalysed by hydroxymethylglutaryl-CoA lyase: E5E96_19690.
- 7-Methyl-3-oxo-6-octenoyl-CoA => 5-Methylhex-4-enoyl-CoA. 7-Methyl-3-oxo-6-octenoyl-CoA + CoA <=> 5-Methylhex-4-enoyl-CoA + Acetyl-CoA (R08091, EC 2.3.1.16). Catalysed by acetyl-CoA acyltransferase: fadA (E5E96_07895), fadI (E5E96_19220).
- (2E)-5-Methylhexa-2,4-dienoyl-CoA => 3-Hydroxy-5-methylhex-4-enoyl-CoA. (2E)-5-Methylhexa-2,4-dienoyl-CoA + H2O <=> 3-Hydroxy-5-methylhex-4-enoyl-CoA (R08093, EC 4.2.1.17). Catalysed by 3-hydroxyacyl-CoA dehydrogenase / enoyl-CoA hydratase / 3-hydroxybutyryl-CoA epimerase: fadJ (E5E96_19215); 3-hydroxyacyl-CoA dehydrogenase / enoyl-CoA hydratase / 3-hydroxybutyryl-CoA epimerase / enoyl-CoA isomerase: fadB (E5E96_07900).
- 3-Hydroxy-5-methylhex-4-enoyl-CoA => 5-Methyl-3-oxo-4-hexenoyl-CoA. 3-Hydroxy-5-methylhex-4-enoyl-CoA + NAD+ <=> 5-Methyl-3-oxo-4-hexenoyl-CoA + NADH + H+ (R08094, EC 1.1.1.35). Catalysed by 3-hydroxyacyl-CoA dehydrogenase / enoyl-CoA hydratase / 3-hydroxybutyryl-CoA epimerase: fadJ; 3-hydroxyacyl-CoA dehydrogenase / enoyl-CoA hydratase / 3-hydroxybutyryl-CoA epimerase / enoyl-CoA isomerase: fadB.
- 5-Methyl-3-oxo-4-hexenoyl-CoA => 3-Methylcrotonyl-CoA. 5-Methyl-3-oxo-4-hexenoyl-CoA + CoA <=> 3-Methylcrotonyl-CoA + Acetyl-CoA (R08095, EC 2.3.1.16). Catalysed by acetyl-CoA acyltransferase: fadA, fadI.
- cis-2-Methyl-5-isopropylhexa-2,5-dienoyl-CoA => 3-Hydroxy-2,6-dimethyl-5-methylene-heptanoyl-CoA. cis-2-Methyl-5-isopropylhexa-2,5-dienoyl-CoA + H2O <=> 3-Hydroxy-2,6-dimethyl-5-methylene-heptanoyl-CoA (R06411, EC 4.2.1.17). Catalysed by 3-hydroxyacyl-CoA dehydrogenase / enoyl-CoA hydratase / 3-hydroxybutyryl-CoA epimerase: fadJ; 3-hydroxyacyl-CoA dehydrogenase / enoyl-CoA hydratase / 3-hydroxybutyryl-CoA epimerase / enoyl-CoA isomerase: fadB.
- trans-2-Methyl-5-isopropylhexa-2,5-dienoyl-CoA => 3-Hydroxy-2,6-dimethyl-5-methylene-heptanoyl-CoA. trans-2-Methyl-5-isopropylhexa-2,5-dienoyl-CoA + H2O <=> 3-Hydroxy-2,6-dimethyl-5-methylene-heptanoyl-CoA (R06412, EC 4.2.1.17). Catalysed by 3-hydroxyacyl-CoA dehydrogenase / enoyl-CoA hydratase / 3-hydroxybutyryl-CoA epimerase: fadJ; 3-hydroxyacyl-CoA dehydrogenase / enoyl-CoA hydratase / 3-hydroxybutyryl-CoA epimerase / enoyl-CoA isomerase: fadB.
